One subsystem of KBase model GCF_000195755.1, a genome-scale metabolic model of Nitratidesulfovibrio vulgaris str. Hildenborough: 3 reactions and 5 genes.
The model file names no subsystems; reactions are grouped by the subsystem or pathway that their identifiers have in BiGG, VMH, KEGG or MetaCyc, so a group may be only a fragment of its pathway.

1. glycerol:NAD+ 2-oxidoreductase, EC 1.1.1.6
   NAD + Glycerol ⇌ NADH + H+ + Glycerone  (cytosol)
   Genes: DVUA0098

2. ATP:glycerol 3-phosphotransferase, EC 2.7.1.30
   ATP + Glycerol ⇌ ADP + H+ + Glycerol-3-phosphate  (cytosol)
   Genes: DVU3134

3. Glycerol:NAD+ oxidoreductase, EC 1.1.1.-, 1.1.1.1, 1.1.1.21
   NAD + Glycerol ⇌ NADH + H+ + D-Glyceraldehyde  (cytosol)
   Genes: DVU2405 and DVU2885 and DVU2396

Subsystem: Glycerolipid metabolism